One subsystem of SRR9275155.asm1 (Gibbons-Lab/2021_microbiome_course_data), a genome-scale metabolic model of an organism or community that the file does not name: 22 reactions and 24 genes.
The model file names no subsystems; reactions are grouped by the subsystem or pathway that their identifiers have in BiGG, VMH, KEGG or MetaCyc, so a group may be only a fragment of its pathway.

1. GTP cyclohydrolase II
   GTP + 3 H2O => 2 5 Diamino 6 hydroxy 4 5 phosphoribosylamino pyrimidine + Formate + 2 H+ + Diphosphate  (cytosol)
   Genes: k141_31_4

2. ATP:GTP 3'-diphosphotransferase, EC 2.7.6.5
   ATP + GTP => AMP + Guanosine 3'-diphosphate 5'-triphosphate + H+  (cytosol)
   Genes: k141_73_78
   Rhea 22088, 22089; KEGG R00429; MetaNetX MNXR100457

3. 6-hydroxymethyl-dihydropterin pyrophosphokinase
   6-hydroxymethyl dihydropterin + ATP => 6-hydroxymethyl-dihydropterin pyrophosphate + AMP + H+  (cytosol)
   Genes: k141_47_7

4. Nucleotide phosphatase
   Nicotinate D-ribonucleoside + Phosphate <=> Nicotinate + Alpha-D-Ribose 1-phosphate + H+  (cytosol)
   Genes: k141_129_77

5. Purine-nucleoside phosphorylase
   Phosphate + N Ribosylnicotinamide <=> Nicotinamide + Alpha-D-Ribose 1-phosphate + H+  (cytosol)
   Genes: k141_129_77

6. Pantothenate synthase
   Beta-Alanine + ATP + (R)-Pantoate => AMP + (R)-Pantothenate + Diphosphate + H+  (cytosol)
   Genes: k141_169_14

7. Pantothenate kinase
   ATP + (R)-Pantothenate => D-4'-Phosphopantothenate + ADP + H+  (cytosol)
   Genes: k141_153_75

8. Phosphopantothenate-cysteine ligase
   D-4'-Phosphopantothenate + CTP + L-Cysteine => N-((R)-4-Phosphopantothenoyl)-L-cysteine + CMP + Diphosphate + H+  (cytosol)
   Genes: k141_169_8

9. Pyridoxal kinase
   ATP + Pyridoxal => ADP + Pyridoxal 5'-phosphate + H+  (cytosol)
   Genes: k141_155_78

10. Riboflavin kinase
   ATP + Riboflavin C17H20N4O6 => ADP + FMN C17H19N4O9P + H+  (cytosol)
   Genes: k141_83_25

11. FMN adenylyltransferase
   ATP + FMN C17H19N4O9P + H+ => Flavin adenine dinucleotide oxidized + Diphosphate  (cytosol)
   Genes: k141_83_25

12. Riboflavin synthase
   4-(1-D-Ribitylamino)-5-aminouracil + 3,4-dihydroxy-2-butanone 4-phosphate => 6,7-Dimethyl-8-(1-D-ribityl)lumazine + 2 H2O + Phosphate  (cytosol)
   Genes: k141_12_49

13. Staphyloferrin A Mediated Iron Acquisition
   Fe2+ + Staphyloferrin A <=> Iron bound extracellular staphyloferrin A  (extracellular space)
   Genes: k141_177_24

14. Staphyloferrin B Mediated Iron Acquisition
   Fe2+ + Staphyloferrin B <=> Iron bound extracellular staphyloferrin B  (extracellular space)
   Genes: k141_177_24

15. Superoxide dismutase
   2 Superoxide anion + 2 H+ => Hydrogen peroxide + O2  (cytosol)
   Genes: k141_114_13

16. Hydrogen peroxide reductase (thioredoxin), EC 1.11.1.15, 1.11.1.16
   Hydrogen peroxide + Reduced thioredoxin => 2 H2O + Oxidized thioredoxin  (cytosol)
   Genes: k141_123_17 or k141_139_16 or k141_143_19 or k141_148_62 or (k141_123_17 and k141_123_29) or (k141_123_29 and k141_139_16) or (k141_123_29 and k141_166_15) or (k141_139_16 and k141_143_19) or (k141_139_16 and k141_148_62) or (k141_143_19 and k141_148_62) or (k141_139_16 and k141_143_18 and k141_143_19) or (k141_143_18 and k141_143_19 and k141_166_15)
   MetaNetX MNXR104815

17. Thiazole phosphate synthesis
   ATP + L-Cysteine + 1-deoxy-D-xylulose 5-phosphate + L-Tyrosine => 4-Hydroxy-benzyl alcohol + 4-Methyl-5-(2-phosphoethyl)-thiazole + L-Alanine + AMP + CO2 + H2O + Diphosphate + H+  (cytosol)
   Genes: k141_171_46

18. Glycine-cleavage complex
   GcvH N6-(lipoyl)lysine + Glycine + H+ => CO2 + S-Aminomethyldihydrolipoylprotein (gcvH)  (cytosol)
   Genes: k141_111_63 and k141_118_27

19. Glycine cleavage complex
   S-Aminomethyldihydrolipoylprotein (gcvH) + 5,6,7,8-Tetrahydrofolate => Dihydrolipolprotein (gcvH) + 5,10-Methylenetetrahydrofolate + Ammonium  (cytosol)
   Genes: k141_118_27 and k141_153_66

20. Glycine-cleavage complex
   Dihydrolipolprotein (gcvH) + Nicotinamide adenine dinucleotide <=> GcvH N6-(lipoyl)lysine + H+ + Nicotinamide adenine dinucleotide - reduced  (cytosol)
   Genes: k141_118_27

21. GcvH-L complex ADP ribosylation
   N-Lipoyl gcvh-L protein + Nicotinamide adenine dinucleotide => N-Lipoyl ADP-ribose gcvh-L protein + Nicotinamide  (cytosol)

22. GcvH-L complex reverse ADP ribosylation
   N-Lipoyl ADP-ribose gcvh-L protein + H2O => ADPribose + N-Lipoyl gcvh-L protein + H+  (cytosol)
   Genes: k141_17_36

Genes: k141_83_25, k141_111_63, k141_118_27, k141_153_66, k141_17_36, k141_31_4, k141_73_78, k141_47_7, k141_129_77, k141_169_14, k141_153_75, k141_169_8, k141_155_78, k141_12_49, k141_177_24, k141_114_13, k141_123_17, k141_139_16, k141_143_19, k141_148_62, k141_123_29, k141_166_15, k141_143_18, k141_171_46

Subsystem: Cofactor and Prosthetic Group Metabolism